Pathway: O-Antigen repeat unit biosynthesis - Staphylococcus aureus M1 (MRSA)
KEGG pathway saum00542
Organism: Staphylococcus aureus M1 (MRSA) (Prokaryotes > Bacteria > Bacilli > Staphylococcus)
Projected from a reference pathway through KEGG orthologs, so not all of it need apply to this organism.
Class: Metabolism > Glycan biosynthesis and metabolism

Genes
* BN843_7470: Undecaprenyl-phosphate N-acetylglucosaminyl 1-phosphate transferase [K02851; EC 2.7.8.33, 2.7.8.35]
